Lactobacillus reuteri strain IRT (Tjmoutinho/Lactobacillus): Cysteine and methionine metabolism
Organism: Limosilactobacillus reuteri
11 reactions and 14 genes.
The model file names no subsystems; reactions are grouped by the subsystem or pathway that their identifiers have in BiGG, VMH, KEGG or MetaCyc, so a group may be only a fragment of its pathway.

1. Methylthioadenosine methylthioribohydrolase, EC 3.2.2.16, 3.2.2.9
   H2O + 5-Methylthioadenosine <-> Adenine + 5-Methylthio-D-ribose  (cytosol)
   Genes: 1598_.SBML_DOT__peg_._639 and 1598_.SBML_DOT__peg_._639

2. S-Adenosyl-L-homocysteine homocysteinylribohydrolase, EC 3.2.2.9
   H2O + S-Adenosyl-homocysteine <-> Adenine + S-Ribosylhomocysteine  (cytosol)
   Genes: 1598_.SBML_DOT__peg_._639 and 1598_.SBML_DOT__peg_._639

3. 3-Mercaptolactate:NAD+ oxidoreductase, EC 1.1.1.27
   NAD + 3-Mercaptolactate <-> NADH + H+ + Mercaptopyruvate  (cytosol)
   Genes: 1598_.SBML_DOT__peg_._1302 or 1598_.SBML_DOT__peg_._1423 or 1598_.SBML_DOT__peg_._1953 or 1598_.SBML_DOT__peg_._206 or 1598_.SBML_DOT__peg_._758 or 1598_.SBML_DOT__peg_._955

4. 2-keto-4-methylthiobutyrate transamination, EC 2.6.1.5, 2.6.1.57
   L-Glutamate + 4-methylthio 2-oxobutyrate <-> 2-Oxoglutarate + L-Methionine  (cytosol)
   Genes: 1598_.SBML_DOT__peg_._364

5. ATP:L-methionine S-adenosyltransferase, EC 2.5.1.6
   H2O + ATP + L-Methionine -> Phosphate + PPi + S-Adenosyl-L-methionine + H+  (cytosol)
   Genes: 1598_.SBML_DOT__peg_._1326

6. S-Adenosyl-L-methionine:L-homocysteine S-methyltransferase, EC 2.1.1.10
   S-Adenosyl-L-methionine + Homocysteine -> S-Adenosyl-homocysteine + L-Methionine + H+  (cytosol)
   Genes: 1598_.SBML_DOT__peg_._1121

7. S-Adenosyl-L-homocysteine hydrolase, EC 3.3.1.1
   H2O + S-Adenosyl-homocysteine <-> Homocysteine + Adenosine  (cytosol)
   Genes: 1598_.SBML_DOT__peg_._1462

8. 5-Methyltetrahydrofolate:L-homocysteine S-methyltransferase, EC 2.1.1.13
   L-Methionine + Tetrahydrofolate -> Homocysteine + 5-Methyltetrahydrofolate  (cytosol)

9. Succinyl-CoA:L-homoserine O-succinyltransferase, EC 2.3.1.46
   Succinyl-CoA + L-Homoserine -> CoA + O-Succinyl-L-homoserine  (cytosol)
   Genes: 1598_.SBML_DOT__peg_._1830

10. O3-acetyl-L-serine:hydrogen-sulfide 2-amino-2-carboxyethyltransferase, EC 2.5.1.47, 2.5.1.65
   H2S + O-Acetyl-L-serine -> Acetate + L-Cysteine  (cytosol)
   Genes: 1598_.SBML_DOT__peg_._1831

11. L-Cysteine hydrogen-sulfide-lyase (deaminating; pyruvate-forming), EC 4.1.99.1, 4.4.1.1, 4.4.1.28
   H2O + L-Cysteine -> NH3 + Pyruvate + H+ + H2S  (cytosol)
   Genes: 1598_.SBML_DOT__peg_._306

Genes: 1598_.SBML_DOT__peg_._639, 1598_.SBML_DOT__peg_._1121, 1598_.SBML_DOT__peg_._1831, 1598_.SBML_DOT__peg_._306, 1598_.SBML_DOT__peg_._1326, 1598_.SBML_DOT__peg_._1302, 1598_.SBML_DOT__peg_._1423, 1598_.SBML_DOT__peg_._1953, 1598_.SBML_DOT__peg_._206, 1598_.SBML_DOT__peg_._758, 1598_.SBML_DOT__peg_._955, 1598_.SBML_DOT__peg_._364, 1598_.SBML_DOT__peg_._1462, 1598_.SBML_DOT__peg_._1830